GCA_003697165.2 (dienerlab/2026_strain_course): NAD salvage pathway II (PNC IV cycle)
Organism: an organism or community that the file does not name
6 reactions and 9 genes.

1. NAD+ phosphohydrolase, EC 3.6.1.22
   H2O + NAD => 2 H+ + AMP + Nicotinamide ribonucleotide  (cytosol)
   Genes: CP033092_2_1588 or CP033092_2_2128 or CP033092_2_4291 or CP033092_2_478 or CP033092_2_67

2. ATP:nicotinamide-nucleotide adenylyltransferase, EC 2.7.7.1
   ATP + Nicotinamide ribonucleotide <=> PPi + NAD  (cytosol)
   Genes: CP033092_2_3194 or CP033092_2_3782

3. Nicotinamide-D-ribonucleotide amidohydrolase, EC 3.5.1.42
   H2O + Nicotinamide ribonucleotide => NH3 + Nicotinate ribonucleotide  (cytosol)
   Genes: CP033092_2_1104

4. ATP:nicotinamide-nucleotide adenylyltransferase, EC 2.7.7.1
   ATP + Nicotinate ribonucleotide <=> PPi + Deamido-NAD  (cytosol)
   Genes: CP033092_2_3194 or CP033092_2_3782

5. deamido-NAD+:ammonia ligase (AMP-forming), EC 6.3.1.5
   NH3 + ATP + Deamido-NAD => PPi + 2 H+ + NAD + AMP  (cytosol)
   Genes: CP033092_2_2147

6. Deamino-NAD+ nucleotidohydrolase, EC 3.6.1.22
   H2O + Deamido-NAD => 2 H+ + AMP + Nicotinate ribonucleotide  (cytosol)
   Genes: CP033092_2_1588 or CP033092_2_2128 or CP033092_2_4291 or CP033092_2_478 or CP033092_2_67